One subsystem of AGORA2 Moraxella catarrhalis 46P47B1, a genome-scale metabolic model of Moraxella catarrhalis 46P47B1, version 2.01: 7 reactions and 11 genes.
Reactions are grouped by the subsystem they have in other AGORA2 strains.

1. 3-Hydroxyisobutyryl-Coenzyme A Hydrolase, EC 3.1.2.4
   3-hydroxypropanoyl-CoA(4-) + H2O → 3-hydroxypropionate + CoA + H+  (cytoplasm)
   Genes: E9M_RS04280
   MetaNetX MNXR160

2. Aminobutyraldehyde Dehydrogenase, EC 1.2.1.-, 1.2.1.19, 1.2.1.3
   4-Aminobutanal + H2O + NAD+ → 4-Aminobutanoate + 2 H+ + NADH  (cytoplasm)
   Genes: WP_003663263.1 or E9M_RS02125 or E9M_RS02120 or E9M_RS08325 or asd
   Rhea 19108; KEGG R02549; MetaNetX MNXR95191

3. 4-Aminobutyraldehyde:nad[c]+ oxidoreductase, EC 1.2.1.3
   4-Aminobutanal + H2O + NADP+ ⇌ 4-Aminobutanoate + 2 H+ + NADPH  (cytoplasm)
   Genes: E9M_RS02125 or WP_003663263.1 or E9M_RS02120
   MetaNetX MNXR14923

4. Aspartate 1-Decarboxylase, EC 4.1.1.11, 4.1.1.15
   L-aspartate + H+ → beta-alanine + CO2  (cytoplasm)
   Genes: 857578.3.995.peg
   Rhea 19500; KEGG R00489; MetaNetX MNXR96077

5. N-(D-1-carboxyethyl)-beta-alanine:NAD+ oxidoreductase(beta-alanine-forming)
   beta-Alanopine + H2O + NAD+ ⇌ beta-alanine + H+ + NADH + Pyruvate  (cytoplasm)
   Genes: WP_036331763.1 or E9M_RS04335

6. beta-Alanyl-CoA cmmonia-lyase
   beta-Alanyl-CoA ⇌ H+ + Ammonium + acryloyl-CoA(4-)  (cytoplasm)
   Genes: E9M_RS06730 or WP_003664150.1

7. Beta-Aminopropion Aldehyde:NAD+ Oxidoreductase
   beta-Aminopropion aldehyde + H2O + NAD+ → beta-alanine + 2 H+ + NADH  (cytoplasm)
   Genes: E9M_RS02125 or WP_003663263.1 or E9M_RS02120
   MetaNetX MNXR95891

Genes: E9M_RS04280, WP_003663263.1, E9M_RS02125, E9M_RS02120, E9M_RS08325, asd, 857578.3.995.peg, E9M_RS06730, WP_003664150.1, WP_036331763.1, E9M_RS04335

Subsystem: Beta-alanine metabolism